Sphingolipid metabolism in Escherichia coli KTE112
Subsystem of AGORA2 Escherichia coli KTE112, a genome-scale metabolic model of Escherichia coli KTE112, version 2.01. It holds 10 reactions and 7 genes.

- N-Acetyl-D-galactosaminyl-1,4-beta-N-acetylneuraminyl-2,3-alpha-D- galactosyl-1,4-beta-D-glucosylceramide + H2O <-> N-acetylneuraminate + GA2 in the cytosol. N-Acetyl-D-galactosaminyl-(N-acetylneuraminyl)-D-galactosyl-D-glucosylceramide Hydrolase, encoded by WP_032149165.1.
- beta-D-Galactosyl-1,4-beta-D-glucosylceramide + N-acetylneuraminate <-> alpha-N-acetylneuraminosyl-(2->3)-beta-D-galactosyl-(1->4)-beta-D-glucosylceramide(1-) + H2O in the cytosol. (N-Acetylneuraminyl)-D-galactosyl-D-glucosylceramide hydrolase, encoded by WP_032149165.1.
- beta-D-Galactosyl-1,4-beta-D-glucosylceramide + H2O <-> D-Galactose + D-glucosyl-N-acylsphingosine in the cytosol. beta-D-Galactosyl-1,4-beta-D-glucosylceramide galactohydrolase, encoded by WIC_RS22950 or WP_001773565.1.
- beta-D-Galactosyl-1,4-beta-D-glucosylceramide + H2O <-> beta D-Galactose + D-glucosyl-N-acylsphingosine in the cytosol. beta-D-Galactosyl-1,4-beta-D-glucosylceramide galactohydrolase, encoded by WP_001773565.1 or WIC_RS22950.
- N-acetylneuraminosyl-D-galactosyl-N-acetyl-D-galactosaminyl-(N-acetylneuraminosyl)-D-galactosyl-D-glucosylceramide dianion + H2O -> N-acetylneuraminate + ganglioside GM1 in the cytosol. Sialidase, Cytosol (Neu2), encoded by WP_032149165.1.
- H+ + Palmitoyl-CoA (n-C16:0CoA) + L-serine -> (2S)-1-hydroxy-3-oxooctadecan-2-aminium + CO2 + CoA in the cytosol. Serine C-Palmitoyltransferase (EC 2.3.1.50), encoded by WP_000184785.1.
- N-methylethanolaminium phosphate(1-) + S-Adenosyl-L-methionine <-> Phosphodimethylethanolamine + S-Adenosyl-L-homocysteine + 2 H+ in the cytosol. S-Adenosyl-L-Methionine:Methylethanolamine Phosphate N-Methyltransferase (EC 2.1.1.103), encoded by WP_001626351.1.
- Phosphodimethylethanolamine + S-Adenosyl-L-methionine <-> S-Adenosyl-L-homocysteine + choline phosphate(1-) in the cytosol. S-Adenosyl-L-Methionine:Phosphodimethylethanolamine N-Methyltransferase (EC 2.1.1.103), encoded by WP_001626351.1.
- H2O + sphingomyelin betaine -> choline phosphate(1-) + N-acylsphingosine + H+ in the cytosol. Sphingomyelin Phosphodiesterase (EC 3.1.4.12), encoded by WIC_RS01985.
- N-acylsphingosine + Phosphatidylcholine -> diglyceride + sphingomyelin betaine in the cytosol. Sphingomyelin Synthase (Homo Sapiens), encoded by WP_000461646.1.

Genes: WP_032149165.1, WIC_RS22950, WP_001773565.1, WIC_RS01985, WP_000184785.1, WP_000461646.1, WP_001626351.1